1496.2543.PATRIC.KEGGprot.bhi (csbl/cdifficile_diet_interactions): Styrene degradation
Organism: an organism or community that the file does not name
3 reactions and 5 genes.
The model file names no subsystems; reactions are grouped by the subsystem or pathway that their identifiers have in BiGG, VMH, KEGG or MetaCyc, so a group may be only a fragment of its pathway.
The model names genes by KEGG entries, such as lrs:PX52LOC_04805. These are probably homologs, not this organism's own genes.

1. NIT2 (NITRILASE 2) (rxn31354_c), EC 3.5.5.1
   PACT + NH3 -> Benzyl cyanide + 2 H2O + H+  (cytosol)
   Genes: lrs:PX52LOC_04805 or cdc:CD196_2686

2. 2-Hydroxy-6-oxoocta-2,4,7-trienoate formylhydrolase (rxn03663_c), EC 3.7.1.9
   2-Hydroxy-6-oxoocta-2,4,7-trienoate + H2O -> Acrylate + Oxopent-4-enoate + H+  (cytosol)
   Genes: pnp:IJ22_48610

3. Acrylamidase (rxn38278_c), EC 3.5.1.4
   Acrylamide + H2O -> NH3 + Acrylate  (cytosol)
   Genes: lagg:B0E33_10030 or fbt:D770_25305

Genes: lrs:PX52LOC_04805, cdc:CD196_2686, pnp:IJ22_48610, lagg:B0E33_10030, fbt:D770_25305